Cardiolipin Biosynthesis CL(i-12:0/18:2(9Z,11Z)/i-12:0/a-21:0)[rac] (SMP0538293)

Organism: Bos taurus
Category: Metabolite Pathway / Metabolic
Propagated by homology from SMP0353620

Description
Cardiolipin (CL) is an important component of the inner mitochondrial membrane where it constitutes about 20% of the total lipid composition. It is essential for the optimal function of numerous enzymes that are involved in mitochondrial energy metabolism (Wikipedia). Cardiolipin biosynthesis occurs mainly in the mitochondria, but there also exists an alternative synthesis route for CDP-diacylglycerol that takes place in the endoplasmic reticulum. This second route may supplement this pathway. All membrane-localized enzymes are coloured dark green in the image. First, dihydroxyacetone phosphate (or glycerone phosphate) from glycolysis is used by the cytosolic enzyme glycerol-3-phosphate dehydrogenase [NAD(+)] to synthesize sn-glycerol 3-phosphate. Second, the mitochondrial outer membrane enzyme glycerol-3-phosphate acyltransferase esterifies an acyl-group to the sn-1 position of sn-glycerol 3-phosphate to form 1-acyl-sn-glycerol 3-phosphate (lysophosphatidic acid or LPA). Third, the enzyme 1-acyl-sn-glycerol-3-phosphate acyltransferase converts LPA into phosphatidic acid (PA or 1,2-diacyl-sn-glycerol 3-phosphate) by esterifying an acyl-group to the sn-2 position of the glycerol backbone. PA is then transferred to the inner mitochondrial membrane to continue cardiolipin synthesis. Fourth, magnesium-dependent phosphatidate cytidylyltransferase catalyzes the conversion of PA into CDP-diacylglycerol. Fifth, CDP-diacylglycerol--glycerol-3-phosphate 3-phosphatidyltransferase synthesizes phosphatidylglycerophosphate (PGP). Sixth, phosphatidylglycerophosphatase and protein-tyrosine phosphatase dephosphorylates PGP to form phosphatidylglycerol (PG). Last, cardiolipin synthase catalyzes the synthesis of cardiolipin by transferring a phosphatidyl group from a second CDP-diacylglycerol to PG. It requires a divalent metal cation cofactor.

Proteins
Glycerol-3-phosphate dehydrogenase [NAD(+)], cytoplasmic (GPD1, Q5EA88); Glycerol-3-phosphate dehydrogenase [NAD(+)], cytoplasmic (GPD1, Q2HJE6); Phosphatidate cytidylyltransferase 2 (CDS2, A0JNC1); CDP-diacylglycerol--glycerol-3-phosphate 3-phosphatidyltransferase, mitochondrial (PGS1, Q2KJ28); Glycerol-3-phosphate acyltransferase; 1-Acyl-sn-glycerol-3-phosphate acyltransferase epsilon; Phosphatidylglycerophosphatase and protein-tyrosine phosphatase 1; Cardiolipin synthase

Genes in the diagram
GPAM, AGPAT4, PTPMT1, CRLS1

Metabolites
(9Z,11Z)-Octadecadienoyl-CoA; CDP-DG(i-12:0/18:2(9Z,11Z)); CDP-DG(i-12:0/a-21:0); Coenzyme A; Cytidine monophosphate; Cytidine triphosphate; Dihydroxyacetone phosphate; Glycerol 3-phosphate; Hydrogen Ion; Isododecanoyl-CoA; LysoPA(i-12:0/0:0); NAD; NADH; PA(i-12:0/18:2(9Z,11Z)); PG(16:0/16:0); PGP(i-12:0/18:2(9Z,11Z)); Phosphate; Pyrophosphate; Water

Reactions among these elements
1. Dihydroxyacetone phosphate + NADH => Glycerol 3-phosphate + NAD; catalyst: Glycerol-3-phosphate dehydrogenase [NAD(+)], cytoplasmic (GPD1)
2. Isododecanoyl-CoA + Glycerol 3-phosphate => Coenzyme A + LysoPA(i-12:0/0:0); catalyst: Glycerol-3-phosphate acyltransferase
3. LysoPA(i-12:0/0:0) + (9Z,11Z)-Octadecadienoyl-CoA => PA(i-12:0/18:2(9Z,11Z)) + Coenzyme A; catalyst: 1-Acyl-sn-glycerol-3-phosphate acyltransferase epsilon
4. Cytidine triphosphate + PA(i-12:0/18:2(9Z,11Z)) => Pyrophosphate + CDP-DG(i-12:0/18:2(9Z,11Z)); catalyst: Phosphatidate cytidylyltransferase 2
5. CDP-DG(i-12:0/18:2(9Z,11Z)) + Glycerol 3-phosphate => PGP(i-12:0/18:2(9Z,11Z)) + Cytidine monophosphate; catalyst: CDP-diacylglycerol--glycerol-3-phosphate 3-phosphatidyltransferase, mitochondrial

References
PMID 16305752, PMID 16276094, PMID 19393038